One subsystem of combined_model (LewisLabUCSD/celegans_reconciliation), a genome-scale metabolic model of an organism or community that the file does not name: 23 reactions and 13 genes.

1. Threonine aldolase, EC 4.1.2.5
   L-threonine <=> Glycine + Acetaldehyde  (mitochondrion)
   Genes: R102.4
   Note: proteins: MONOMER909-1984

2. L-allo-threonine aldolase, EC 4.1.2.5
   L-allo-threonine <=> Glycine + Acetaldehyde  (mitochondrion)
   Genes: R102.4
   Note: proteins: MONOMER909-1984

3. Glycine dehydrogenase (decarboxylating), EC 1.4.4.2
   Glycine + [glycine-cleavage complex H protein] N6-(lipoyl)lysine => CO2 + [glycine-cleavage complex H protein] N6-(aminomethyldihydrolipoyl)lysine  (mitochondrion)
   Genes: R12C12.1
   Note: proteins: MONOMER909-3703

4. Aminomethyltransferase, EC 2.1.2.10
   5,6,7,8-Tetrahydrofolate + [glycine-cleavage complex H protein] N6-(aminomethyldihydrolipoyl)lysine => ammonia + 5,10-Methylenetetrahydrofolate + [glycine-cleavage complex H protein] N6-(dihydrolipoyl)lysine  (mitochondrion)
   Genes: F25B4.1
   Note: proteins: F25B4.1

5. RXN_8629_m, EC 1.8.1.4
   NAD+ + [glycine-cleavage complex H protein] N6-(dihydrolipoyl)lysine => H+ + NADH + [glycine-cleavage complex H protein] N6-(lipoyl)lysine  (mitochondrion)
   Genes: LLC1.3
   Note: proteins: LLC1.3

6. Glycine C-acetyltransferase, EC 2.3.1.29
   Glycine + Acetyl-CoA <=> L-2-Amino-3-oxobutanoate + H+ + CoA  (mitochondrion)
   Genes: T25B9.1
   Note: proteins: T25B9.1

7. Phosphoglycerate dehydrogenase, EC 1.1.1.95
   NAD+ + 3-Phospho-D-glycerate => 3-Phosphohydroxypyruvate + H+ + NADH  (cytosol)
   Genes: C31C9.2
   Note: proteins: C31C9.2

8. Phosphoserine aminotransferase, EC 2.6.1.52
   2-Oxoglutarate + 3-phospho-L-serine <=> 3-Phosphohydroxypyruvate + L-glutamate  (cytosol)
   Genes: F26H9.5
   Note: proteins: F26H9.5

9. sarcosine oxidase, EC 1.5.3.1
   H2O + sarcosine + O2 => Hydrogen peroxide + Glycine + Formaldehyde  (cytosol)
   Genes: C15B12.1
   Note: proteins: C15B12.1

10. Glycine dehydrogenase (decarboxylating), EC 1.4.4.2
   Glycine + [glycine-cleavage complex H protein] N6-(lipoyl)lysine => CO2 + [glycine-cleavage complex H protein] N6-(aminomethyldihydrolipoyl)lysine  (cytosol)
   Genes: R12C12.1
   Note: proteins: MONOMER909-3703

11. Aminomethyltransferase, EC 2.1.2.10
   5,6,7,8-Tetrahydrofolate + [glycine-cleavage complex H protein] N6-(aminomethyldihydrolipoyl)lysine => ammonia + 5,10-Methylenetetrahydrofolate + [glycine-cleavage complex H protein] N6-(dihydrolipoyl)lysine  (cytosol)
   Genes: F25B4.1
   Note: proteins: F25B4.1

12. RXN_8629_c, EC 1.8.1.4
   NAD+ + [glycine-cleavage complex H protein] N6-(dihydrolipoyl)lysine => H+ + NADH + [glycine-cleavage complex H protein] N6-(lipoyl)lysine  (cytosol)
   Genes: LLC1.3
   Note: proteins: LLC1.3

13. sarcosine oxidase, EC 1.5.3.1
   H2O + sarcosine + O2 => Hydrogen peroxide + Glycine + Formaldehyde  (mitochondrion)
   Genes: C15B12.1
   Note: proteins: C15B12.1

14. L-threonine 3-dehydrogenase, EC 1.1.1.103
   L-threonine + NAD+ => L-2-Amino-3-oxobutanoate + 2 H+ + NADH  (mitochondrion)
   Genes: F08F3.4
   Note: proteins: F08F3.4

15. Citrate lyase, EC 4.1.-.-
   Citrate <=> Oxaloacetate + Acetate  (cytosol)
   Genes: C01G10.7
   Note: proteins: C01G10.7

16. RXN0_5114_m, EC 3.1.3.3
   H2O + 3-phospho-L-serine <=> Phosphate + L-serine  (mitochondrion)
   Genes: Y62E10A.13
   Note: proteins: MONOMER909-1848

17. serine—pyruvate transaminase, EC 2.6.1.51
   L-serine + Pyruvate => Hydroxypyruvate + L-alanine  (mitochondrion)
   Genes: T14D7.1
   Note: proteins: T14D7.1

18. serine—glyoxylate transaminase, EC 2.6.1.45
   L-serine + Glyoxylate => Hydroxypyruvate + Glycine  (mitochondrion)
   Genes: T14D7.1
   Note: proteins: T14D7.1

19. Citrate lyase, EC 4.1.-.-
   Citrate <=> Oxaloacetate + Acetate  (mitochondrion)
   Genes: C01G10.7
   Note: proteins: C01G10.7

20. RXN0_5114_c, EC 3.1.3.3
   H2O + 3-phospho-L-serine <=> Phosphate + L-serine  (cytosol)
   Genes: Y62E10A.13
   Note: proteins: MONOMER909-1848

21. serine—pyruvate transaminase, EC 2.6.1.51
   L-serine + Pyruvate => Hydroxypyruvate + L-alanine  (cytosol)
   Genes: T14D7.1
   Note: proteins: T14D7.1

22. serine—glyoxylate transaminase, EC 2.6.1.45
   L-serine + Glyoxylate => Hydroxypyruvate + Glycine  (cytosol)
   Genes: T14D7.1
   Note: proteins: T14D7.1

23. L-serine ammonia-lyase, EC 4.3.1.19
   L-serine <=> ammonia + H+ + Pyruvate  (cytosol)
   Genes: K01C8.1
   Note: proteins: K01C8.1

Subsystem: gly,ser,thr metabolism